EMBL GEMs Arthrobacter crystallopoietes DSM 20117: Valine, leucine and isoleucine degradation
Organism: Arthrobacter crystallopoietes DSM 20117
4 reactions and 3 genes.
The model file names no subsystems; reactions are grouped by the subsystem or pathway that their identifiers have in BiGG, VMH, KEGG or MetaCyc, so a group may be only a fragment of its pathway.

- H2O + 2-Methylprop-2-enoyl-CoA => (S)-3-Hydroxyisobutyryl-CoA in the cytosol. 3-hydroxyacyl-CoA dehydratase (3-hydroxyisobutyryl-CoA) (mitochondria) (EC 4.2.1.17), no gene assigned.
- H2O + Trans-2-Methylbut-2-enoyl-CoA <=> (S)-3-Hydroxy-2-methylbutyryl-CoA in the cytosol. 2 Methylprop 2 enoyl CoA  2 Methylbut 2 enoyl CoA (EC 4.2.1.17), encoded by WP_074701139.1 or WP_074701153.1.
- NAD+ + (S)-3-Hydroxy-2-methylbutyryl-CoA <=> H+ + NADH + 2-Methyl-3-acetoacetyl-CoA in the cytosol. 3 hydroxyacyl CoA dehydrogenase  2 Methylacetoacetyl CoA (EC 1.1.1.35), no gene assigned.
- CoA + 2-Methyl-3-acetoacetyl-CoA => Acetyl-CoA + Propanoyl-CoA in the cytosol. 2-Methylacetyl-CoA thiolase (EC 2.3.1.9), encoded by WP_074700354.1.